Cardiolipin Biosynthesis CL(8:0/12:0/a-17:0/21:0) (SMP0305177)

Organism: Mus musculus
Category: Metabolite Pathway / Metabolic

Summary
Cardiolipin (CL) is an important component of the inner mitochondrial membrane where it constitutes about 20% of the total lipid composition. It is essential for the optimal function of numerous enzymes that are involved in mitochondrial energy metabolism (Wikipedia). Cardiolipin biosynthesis occurs mainly in the mitochondria, but there also exists an alternative synthesis route for CDP-diacylglycerol that takes place in the endoplasmic reticulum. This second route may supplement this pathway. All membrane-localized enzymes are coloured dark green in the image. First, dihydroxyacetone phosphate (or glycerone phosphate) from glycolysis is used by the cytosolic enzyme glycerol-3-phosphate dehydrogenase [NAD(+)] to synthesize sn-glycerol 3-phosphate. Second, the mitochondrial outer membrane enzyme glycerol-3-phosphate acyltransferase esterifies an acyl-group to the sn-1 position of sn-glycerol 3-phosphate to form 1-acyl-sn-glycerol 3-phosphate (lysophosphatidic acid or LPA). Third, the enzyme 1-acyl-sn-glycerol-3-phosphate acyltransferase converts LPA into phosphatidic acid (PA or 1,2-diacyl-sn-glycerol 3-phosphate) by esterifying an acyl-group to the sn-2 position of the glycerol backbone. PA is then transferred to the inner mitochondrial membrane to continue cardiolipin synthesis. Fourth, magnesium-dependent phosphatidate cytidylyltransferase catalyzes the conversion of PA into CDP-diacylglycerol. Fifth, CDP-diacylglycerol--glycerol-3-phosphate 3-phosphatidyltransferase synthesizes phosphatidylglycerophosphate (PGP). Sixth, phosphatidylglycerophosphatase and protein-tyrosine phosphatase dephosphorylates PGP to form phosphatidylglycerol (PG). Last, cardiolipin synthase catalyzes the synthesis of cardiolipin by transferring a phosphatidyl group from a second CDP-diacylglycerol to PG. It requires a divalent metal cation cofactor.

References
PMID 3027100, PMID 3755721, PMID 3015943, PMID 1721057, PMID 16682971, PMID 16141072